One subsystem of ecModel_batch (SysBioChalmers/EnzymeConstrained_humanModels), a genome-scale metabolic model of Homo sapiens: 9 reactions and 5 genes.

1. (No1)
   3-sulfinoalanine [cytosol] + AKG [cytosol] + H+ [cytosol] + 8.6266e-07 prot_P17174 [extracellular] -> 3-sulfinylpyruvic acid [cytosol] + glutamate [cytosol]
   Genes: GOT1

2. (No1)
   SAM [cytosol] + THF [cytosol] + 5.008e-05 prot_P50135 [extracellular] -> 5-methyl-THF [cytosol] + SAH [cytosol]
   Genes: HNMT

3. (arm)
   H2O + PAP -> pmet_HMR_4084  (cytosol)
   Genes: BPNT2 or BPNT1

4. (No1)
   pmet_HMR_4084 [cytosol] + 1.712e-05 prot_Q9NX62 [extracellular] -> AMP [cytosol] + Pi [cytosol]
   Genes: BPNT2

5. (No2)
   pmet_HMR_4084 [cytosol] + 2.5253e-05 prot_O95861 [extracellular] -> AMP [cytosol] + Pi [cytosol]
   Genes: BPNT1

6. (arm)
   H2O + PAPS -> pmet_HMR_4187  (cytosol)
   Genes: BPNT2 or BPNT1

7. (No1)
   1.712e-05 prot_Q9NX62 [extracellular] + pmet_HMR_4187 [cytosol] -> adenylyl sulfate [cytosol] + Pi [cytosol]
   Genes: BPNT2

8. (No2)
   2.5253e-05 prot_O95861 [extracellular] + pmet_HMR_4187 [cytosol] -> adenylyl sulfate [cytosol] + Pi [cytosol]
   Genes: BPNT1

9. (No1)
   dimethylglycine [cytosol] + H+ [cytosol] + SAH [cytosol] + 0.0042735 prot_Q9UL12 [extracellular] -> SAM [cytosol] + sarcosine [cytosol]
   Genes: SARDH

Genes: GOT1, HNMT, BPNT2, BPNT1, SARDH

Subsystem: Sulfur metabolism